Glyoxylate and dicarboxylate metabolism in an organism or community that the file does not name
Subsystem of H_volcanii_curated (amyschmid/Haloferax-volcanii-model), a genome-scale metabolic model of an organism or community that the file does not name. It holds 12 reactions and 23 genes.
The model file names no subsystems; reactions are grouped by the subsystem or pathway that their identifiers have in BiGG, VMH, KEGG or MetaCyc, so a group may be only a fragment of its pathway.

reaction | equation | compartment | EC | gene rule | PMID
rxn01817_c0: N,N-Dimethylformamide amidohydrolase | H2O + DMF <-> Formate + (CH3)2NH | cytosol_0 | 3.5.1.56 | fig|309800__SBML_DOT6SBML_DOT__peg.661 | -
rxn00371_c0: Formate:NAD+ oxidoreductase | NAD + Formate -> NADH + CO2 | cytosol_0 | 1.17.1.9, 1.2.1.2 | fig|309800__SBML_DOT6SBML_DOT__peg.357 | -
rxn00336_c0: isocitrate glyoxylate lyase succinate forming | Isocitrate <-> Succinate + Glyoxalate | cytosol_0 | 4.1.3.1 | fig|309800__SBML_DOT6SBML_DOT__peg.2928 | -
rxn00328_c0: 4 hydroxy 2 oxoglutarate glyoxylate lyase pyruvate forming | 4-Hydroxy-2-oxoglutarate <-> Pyruvate + Glyoxalate | cytosol_0 | 4.1.3.16, 4.1.3.42 | (((fig|309800__SBML_DOT6SBML_DOT__peg.1920) or (fig|309800__SBML_DOT6SBML_DOT__peg.695) or (fig|309800__SBML_DOT6SBML_DOT__peg.656)) and ((fig|309800__SBML_DOT6SBML_DOT__peg.656) or (fig|309800__SBML_DOT6SBML_DOT__peg.695) or (fig|309800__SBML_DOT6SBML_DOT__peg.1920))) or ((fig|309800__SBML_DOT6SBML_DOT__peg.695) or (fig|309800__SBML_DOT6SBML_DOT__peg.1920) or (fig|309800__SBML_DOT6SBML_DOT__peg.656)) | -
rxn00332_c0: 2 oxoglutarate glyoxylate succinaldehydetransferase decarboxylating | CO2 + 2-Hydroxy-3-oxoadipate <-> 2-Oxoglutarate + Glyoxalate + H+ | cytosol_0 | 2.2.1.5 | fig|309800__SBML_DOT6SBML_DOT__peg.2434 | -
rxn03440_c0: rxn03440 | L-erythro-3-Methylmalyl-CoA <-> H2O + Mesaconyl-CoA | cytosol_0 | 4.2.1.148 | (fig|309800__SBML_DOT6SBML_DOT__peg.855) or (fig|309800__SBML_DOT6SBML_DOT__peg.2425) or (fig|309800__SBML_DOT6SBML_DOT__peg.2351) or (fig|309800__SBML_DOT6SBML_DOT__peg.2826) or (fig|309800__SBML_DOT6SBML_DOT__peg.875) | -
rxn00006_c0: hydrogen-peroxide:hydrogen-peroxide oxidoreductase | 2 H2O2 -> 2 H2O + O2 | cytosol_0 | 1.11.1.21, 1.11.1.6 | (fig|309800__SBML_DOT6SBML_DOT__peg.2731) or (fig|309800__SBML_DOT6SBML_DOT__peg.2731) | -
rxn01135_c0: Oxalate:CoA ligase (AMP-forming) | ATP + CoA + Oxalate <-> PPi + AMP + Oxalyl-CoA | cytosol_0 | 6.2.1.8 | fig|309800__SBML_DOT6SBML_DOT__peg.1561 | -
rxn00691_c0: 10-Formyltetrahydrofolate amidohydrolase | H2O + 10-Formyltetrahydrofolate -> Formate + H+ + Tetrahydrofolate | cytosol_0 | 3.5.1.10 | fig|309800__SBML_DOT6SBML_DOT__peg.3136 | -
rxn00908_c0: glycine synthase | NAD + Glycine + Tetrahydrofolate <-> NADH + CO2 + NH3 + 5-10-Methylenetetrahydrofolate | cytosol_0 | 1.4.4.2, 1.8.1.4, 2.1.2.10 | fig|309800__SBML_DOT6SBML_DOT__peg.2053 | -
rxn00980_c0: 2-Phosphoglycolate phosphohydrolase | H2O + 2-Phosphoglycolate -> Phosphate + Glycolate | cytosol_0 | 3.1.3.18 | (fig|309800__SBML_DOT6SBML_DOT__peg.3659) or (fig|309800__SBML_DOT6SBML_DOT__peg.2251) | -
rxn00333_c0: Glycolate oxygen 2 oxidoreductase | O2 + Glycolate -> H2O2 + Glyoxalate | cytosol_0 | 1.1.3.15 | ((fig|309800__SBML_DOT6SBML_DOT__peg.3614) or (fig|309800__SBML_DOT6SBML_DOT__peg.261) or (fig|309800__SBML_DOT6SBML_DOT__peg.2658) or (fig|309800__SBML_DOT6SBML_DOT__peg.467) or (fig|309800__SBML_DOT6SBML_DOT__peg.201)) and unknown gene | -

Genes: fig|309800__SBML_DOT6SBML_DOT__peg.661, fig|309800__SBML_DOT6SBML_DOT__peg.2928, fig|309800__SBML_DOT6SBML_DOT__peg.855, fig|309800__SBML_DOT6SBML_DOT__peg.2425, fig|309800__SBML_DOT6SBML_DOT__peg.2351, fig|309800__SBML_DOT6SBML_DOT__peg.2826, fig|309800__SBML_DOT6SBML_DOT__peg.875, fig|309800__SBML_DOT6SBML_DOT__peg.2731, fig|309800__SBML_DOT6SBML_DOT__peg.1561, fig|309800__SBML_DOT6SBML_DOT__peg.2053, fig|309800__SBML_DOT6SBML_DOT__peg.3614, fig|309800__SBML_DOT6SBML_DOT__peg.261, fig|309800__SBML_DOT6SBML_DOT__peg.2658, fig|309800__SBML_DOT6SBML_DOT__peg.467, fig|309800__SBML_DOT6SBML_DOT__peg.201, fig|309800__SBML_DOT6SBML_DOT__peg.1920, fig|309800__SBML_DOT6SBML_DOT__peg.695, fig|309800__SBML_DOT6SBML_DOT__peg.656, fig|309800__SBML_DOT6SBML_DOT__peg.3136, fig|309800__SBML_DOT6SBML_DOT__peg.357, fig|309800__SBML_DOT6SBML_DOT__peg.3659, fig|309800__SBML_DOT6SBML_DOT__peg.2251, fig|309800__SBML_DOT6SBML_DOT__peg.2434